model_Tgondii (BioSystemsUM/merlinv4_paper): Fructose and mannose metabolism
Organism: Toxoplasma gondii ME49
13 reactions and 18 genes.

- ATP + D-Fructose ⇌ ADP + beta-D-Fructose 6-phosphate in the inside. ATP + D-Fructose <=> ADP + beta-D-Fructose 6-phosphate (EC 2.7.1.1, 2.7.1.4), encoded by TGME49_265450.
- Diphosphate + beta-D-Fructose 6-phosphate ⇌ beta-D-Fructose 1,6-bisphosphate + Orthophosphate in the inside. Diphosphate + beta-D-Fructose 6-phosphate <=> Orthophosphate + beta-D-Fructose 1,6-bisphosphate (EC 2.7.1.90), encoded by TGME49_281400 or PFKII or TGME49_240890.
- beta-D-Fructose 1,6-bisphosphate ⇌ Glycerone phosphate + D-Glyceraldehyde 3-phosphate in the inside. beta-D-Fructose 1,6-bisphosphate <=> Glycerone phosphate + D-Glyceraldehyde 3-phosphate (EC 4.1.2.13), encoded by TGME49_321900 or TGME49_236050 or TGME49_236040.
- D-Fructose 1-phosphate ⇌ D-Glyceraldehyde + Glycerone phosphate in the inside. D-Fructose 1-phosphate <=> Glycerone phosphate + D-Glyceraldehyde (EC 4.1.2.13), encoded by TGME49_321900 or TGME49_236040 or TGME49_236050.
- D-Glyceraldehyde 3-phosphate ⇌ Glycerone phosphate in the inside. D-Glyceraldehyde 3-phosphate <=> Glycerone phosphate (EC 5.3.1.1), encoded by TPI-II or TPI-I.
- H2O + beta-D-Fructose 1,6-bisphosphate ⇌ beta-D-Fructose 6-phosphate + Orthophosphate in the inside. beta-D-Fructose 1,6-bisphosphate + H2O <=> beta-D-Fructose 6-phosphate + Orthophosphate (EC 3.1.3.11), encoded by TGME49_205380 or TGME49_247510.
- D-Sorbitol + NADP+ ⇌ H+ + alpha-D-Glucose + NADPH in the inside. D-Sorbitol + NADP+ <=> alpha-D-Glucose + NADPH + H+ (EC 1.1.1.21), encoded by TGME49_281620 or TGME49_270100.
- ATP + D-Mannose ⇌ ADP + D-Mannose 6-phosphate in the inside. ATP + D-Mannose <=> ADP + D-Mannose 6-phosphate (EC 2.7.1.1, 2.7.1.7), encoded by TGME49_265450.
- D-Mannose 6-phosphate ⇌ D-Mannose 1-phosphate in the inside. D-Mannose 6-phosphate <=> D-Mannose 1-phosphate (EC 5.4.2.8), encoded by TGME49_239710.
- GTP + D-Mannose 1-phosphate ⇌ Diphosphate + GDP-mannose in the inside. GTP + D-Mannose 1-phosphate <=> Diphosphate + GDP-mannose (EC 2.7.7.13), encoded by TGME49_257960.
- GDP-mannose ⇌ H2O + GDP-4-dehydro-6-deoxy-D-mannose in the inside. GDP-mannose <=> GDP-4-dehydro-6-deoxy-D-mannose + H2O (EC 4.2.1.47), encoded by TGME49_238940.
- GDP-L-fucose + NADP+ ⇌ H+ + NADPH + GDP-4-dehydro-6-deoxy-D-mannose in the inside. GDP-L-fucose + NADP+ <=> GDP-4-dehydro-6-deoxy-D-mannose + NADPH + H+ (EC 1.1.1.271), encoded by TGME49_286220.
- D-Allose 6-phosphate ⇌ D-Allulose 6-phosphate in the inside. D-Allose 6-phosphate <=> D-Allulose 6-phosphate (EC 5.3.1.6), encoded by TGME49_239310.